# Metabolic pathways - Calothrix sp. 336/3 (part 6 of 7)
KEGG pathway calh01100
Organism: Calothrix sp. 336/3 (Prokaryotes > Bacteria > Cyanobacteriota > Calothrix)
Genes are placed on KEGG's reference pathway by orthology. The organism may not use every step.

Further reactions
Thiosulfate <=> Sulfite. Thiosulfate + Cyanide ion <=> Sulfite + Thiocyanate (R01931, EC 2.8.1.1). Catalysed by thiosulfate/3-mercaptopyruvate sulfurtransferase: IJ00_09025, IJ00_11915.
Adenosine <=> Adenine. Adenosine + Orthophosphate <=> Adenine + alpha-D-Ribose 1-phosphate (R01561, EC 2.4.2.1). Catalysed by purine-nucleoside/S-methyl-5'-thioadenosine phosphorylase / adenosine deaminase: IJ00_23745.
AMP <=> Adenine. AMP + Diphosphate <=> Adenine + 5-Phospho-alpha-D-ribose 1-diphosphate (R00190, EC 2.4.2.7). Catalysed by adenine phosphoribosyltransferase: IJ00_12055.
ATP <=> 3',5'-Cyclic AMP. ATP <=> 3',5'-Cyclic AMP + Diphosphate (R00089, EC 4.6.1.1). Catalysed by adenylate cyclase: IJ00_06345, IJ00_10990, IJ00_15410, IJ00_20570.
3',5'-Cyclic AMP <=> AMP. 3',5'-Cyclic AMP + H2O <=> AMP (R00191, EC 3.1.4.53). Catalysed by 3',5'-cyclic-AMP phosphodiesterase: IJ00_18315.
ATP <=> dATP. dATP + Thioredoxin disulfide + H2O <=> ATP + Thioredoxin (R02014, EC 1.17.4.2). Catalysed by ribonucleotide reductase, class II: IJ00_25960.
dATP <=> dADP. dATP + Pyruvate <=> dADP + Phosphoenolpyruvate (R01138, EC 2.7.1.40). Catalysed by pyruvate kinase: IJ00_14220, IJ00_25795.
dADP <=> dAMP. ATP + dAMP <=> ADP + dADP (R01547, EC 2.7.4.3). Catalysed by adenylate kinase: IJ00_01845, IJ00_21395.
dAMP <=> Deoxyadenosine. dAMP + H2O <=> Deoxyadenosine + Orthophosphate (R02088, EC 3.1.3.5). Catalysed by 5'/3'-nucleotidase: IJ00_10700, IJ00_22375.
Deoxyadenosine <=> Deoxyinosine. Deoxyadenosine + H2O <=> Deoxyinosine + Ammonia (R02556, EC 3.5.4.4). Catalysed by adenosine deaminase: IJ00_16180.
Methanesulfonic acid <=> Sulfite. Methanesulfonic acid + Reduced FMN + Oxygen <=> FMN + Sulfite + H2O + Formaldehyde (R10206, EC 1.14.14.34, 1.14.14.5). Catalysed by alkanesulfonate monooxygenase: IJ00_09260.
Cob(I)yrinate a,c diamide <=> Adenosyl cobyrinate a,c diamide. Cob(I)yrinate a,c diamide + ATP <=> Adenosyl cobyrinate a,c diamide + Triphosphate (R05220, EC 2.5.1.17). Catalysed by cob(I)alamin adenosyltransferase: IJ00_01850; cob(I)alamin adenosyltransferase: IJ00_20700, IJ00_22540.
Phytyl diphosphate <=> Geranylgeranyl diphosphate. Geranylgeranyl diphosphate + 3 H+ + 3 NADPH <=> Phytyl diphosphate + 3 NADP+ (R02063, EC 1.3.1.83). Catalysed by geranylgeranyl diphosphate/geranylgeranyl-bacteriochlorophyllide a reductase: IJ00_23305.
1-(5'-Phosphoribosyl)-5-amino-4-imidazolecarboxamide <=> 5-Amino-4-imidazolecarboxyamide. 1-(5'-Phosphoribosyl)-5-amino-4-imidazolecarboxamide + Diphosphate <=> 5-Amino-4-imidazolecarboxyamide + 5-Phospho-alpha-D-ribose 1-diphosphate (R04378, EC 2.4.2.7). Catalysed by adenine phosphoribosyltransferase: IJ00_12055.
Dimethylallyl diphosphate <=> tRNA containing 6-isopentenyladenosine. Dimethylallyl diphosphate + tRNA adenine <=> Diphosphate + tRNA containing 6-isopentenyladenosine (R01122, EC 2.5.1.75). Catalysed by tRNA dimethylallyltransferase: IJ00_19520.
3-Methyl-2-oxobutanoic acid <=> L-Valine. L-Valine + Pyruvate <=> 3-Methyl-2-oxobutanoic acid + L-Alanine (R01215, EC 2.6.1.66). Catalysed by valine--pyruvate aminotransferase: IJ00_04875.
2-Oxobutanoate <=> Propanoyl-CoA. 2-Oxobutanoate + CoA <=> Propanoyl-CoA + Formate (R06987, EC 2.3.1.54). Catalysed by formate C-acetyltransferase: IJ00_03875.
D-Fructose <=> D-Fructose 6-phosphate. ATP + D-Fructose <=> ADP + D-Fructose 6-phosphate (R00760, EC 2.7.1.4). Catalysed by fructokinase: IJ00_07005.
D-Fructose 1-phosphate <=> Glycerone phosphate. D-Fructose 1-phosphate <=> Glycerone phosphate + D-Glyceraldehyde (R02568, EC 4.1.2.13). Catalysed by fructose-bisphosphate aldolase, class II: IJ00_11305; fructose-bisphosphate aldolase, class I: IJ00_09720.
beta-D-Glucose <=> beta-D-Glucose 6-phosphate. ATP + beta-D-Glucose <=> ADP + beta-D-Glucose 6-phosphate (R01600, EC 2.7.1.2). Catalysed by glucokinase: IJ00_14890; glucokinase: IJ00_06735, IJ00_11120.
beta-D-Glucose <=> beta-D-Glucose 6-phosphate. Polyphosphate + beta-D-Glucose <=> Polyphosphate + beta-D-Glucose 6-phosphate (R02187, EC 2.7.1.63). Catalysed by polyphosphate glucokinase: IJ00_19935.
CTP <=> CMP. CTP + H2O <=> CMP + Diphosphate (R00515, EC 3.6.1.-). Catalysed by nucleoside triphosphate pyrophosphatase: IJ00_22835.
CMP <=> Cytidine. CMP + H2O <=> Cytidine + Orthophosphate (R00511, EC 3.1.3.5). Catalysed by 5'/3'-nucleotidase: IJ00_10700, IJ00_22375.
Uracil <=> Cytosine. Cytosine + H2O <=> Uracil + Ammonia (R00974, EC 3.5.4.1). Catalysed by cytosine/creatinine deaminase: IJ00_23335.
CMP <=> Cytidine. ATP + Cytidine <=> ADP + CMP (R00513, EC 2.7.1.48). Catalysed by uridine kinase: IJ00_09825.
CMP <=> Cytidine. UTP + Cytidine <=> UDP + CMP (R00516). Catalysed by uridine kinase: IJ00_09825.
CMP <=> Cytidine. GTP + Cytidine <=> GDP + CMP (R00517, EC 2.7.1.48). Catalysed by uridine kinase: IJ00_09825.
CMP <=> Cytidine. dATP + Cytidine <=> dADP + CMP (R01548). Catalysed by uridine kinase: IJ00_09825.
CMP <=> Cytidine. dGTP + Cytidine <=> dGDP + CMP (R02091). Catalysed by uridine kinase: IJ00_09825.
CMP <=> Cytidine. dCTP + Cytidine <=> dCDP + CMP (R02371). Catalysed by uridine kinase: IJ00_09825.
CMP <=> Cytidine. dUTP + Cytidine <=> dUDP + CMP (R02372). Catalysed by uridine kinase: IJ00_09825.
CDP <=> CMP. ATP + CMP <=> ADP + CDP (R00512, EC 2.7.4.25). Catalysed by pantoate ligase / CMP/dCMP kinase: IJ00_16420.
CTP <=> dCTP. dCTP + Thioredoxin disulfide + H2O <=> CTP + Thioredoxin (R02022, EC 1.17.4.2). Catalysed by ribonucleotide reductase, class II: IJ00_25960.
dCTP <=> dUTP. dCTP + H2O <=> dUTP + Ammonia (R02325, EC 3.5.4.13). Catalysed by dCTP deaminase: dcd (IJ00_06690).
dUTP <=> UTP. dUTP + Thioredoxin disulfide + H2O <=> UTP + Thioredoxin (R02023, EC 1.17.4.2). Catalysed by ribonucleotide reductase, class II: IJ00_25960.
dUDP <=> dUMP. ATP + dUMP <=> ADP + dUDP (R02098, EC 2.7.4.9). Catalysed by dTMP kinase: IJ00_25825.
L-Serine <=> 5,10-Methylenetetrahydromethanopterin. L-Serine + 5,6,7,8-Tetrahydromethanopterin <=> 5,10-Methylenetetrahydromethanopterin + Glycine + H2O (R09099, EC 2.1.2.1). Catalysed by glycine hydroxymethyltransferase: glyA.
Chitobiose <=> N-Acetyl-D-glucosamine. Chitobiose + H2O <=> 2 N-Acetyl-D-glucosamine (R00022, EC 3.2.1.52). Catalysed by beta-N-acetylhexosaminidase: IJ00_12360.
Uroporphyrinogen I <=> Coproporphyrinogen I. Uroporphyrinogen I <=> Coproporphyrinogen I + 4 CO2 (R04972, EC 4.1.1.37). Catalysed by uroporphyrinogen decarboxylase: IJ00_11150.
Protoporphyrin <=> Magnesium protoporphyrin. ATP + Protoporphyrin + Magnesium cation + H2O <=> ADP + Orthophosphate + Magnesium protoporphyrin + 2 H+ (R03877, EC 6.6.1.1). Catalysed by magnesium chelatase subunit H: IJ00_16750, IJ00_26090; magnesium chelatase subunit D: IJ00_04170; magnesium chelatase subunit I: IJ00_20350.
Magnesium protoporphyrin <=> Magnesium protoporphyrin monomethyl ester. S-Adenosyl-L-methionine + Magnesium protoporphyrin <=> S-Adenosyl-L-homocysteine + Magnesium protoporphyrin monomethyl ester (R04237, EC 2.1.1.11). Catalysed by magnesium-protoporphyrin O-methyltransferase: IJ00_25140.
Links NADPH + Magnesium protoporphyrin monomethyl ester and NADP+ + Divinylprotochlorophyllide. Magnesium protoporphyrin monomethyl ester + 3 NADPH + 3 H+ + 3 Oxygen <=> Divinylprotochlorophyllide + 3 NADP+ + 5 H2O (R10068, EC 1.14.13.81). Catalysed by magnesium-protoporphyrin IX monomethyl ester (oxidative) cyclase: IJ00_00755, IJ00_01475.
Protochlorophyllide <=> Chlorophyllide. Chlorophyllide + NADP+ <=> Protochlorophyllide + NADPH + H+ (R03845, EC 1.3.1.33). Catalysed by protochlorophyllide reductase: IJ00_03670.
Chlorophyllide <=> Chlorophyll a. Chlorophyllide + Phytyl diphosphate <=> Chlorophyll a + Diphosphate (R06284, EC 2.5.1.62). Catalysed by chlorophyll/bacteriochlorophyll a synthase: IJ00_11070.
Protochlorophyllide <=> Chlorophyllide. Chlorophyllide + Oxidized ferredoxin + 2 ADP + 2 Orthophosphate <=> Protochlorophyllide + Reduced ferredoxin + 2 ATP + 2 H2O (R06282, EC 1.3.7.7). Catalysed by light-independent protochlorophyllide reductase subunit L: IJ00_21330; light-independent protochlorophyllide reductase subunit N: IJ00_21320; light-independent protochlorophyllide reductase subunit B: IJ00_02865.
Divinylprotochlorophyllide <=> Protochlorophyllide. Protochlorophyllide + 2 Oxidized ferredoxin <=> Divinylprotochlorophyllide + 2 Reduced ferredoxin + 2 H+ (R11519, EC 1.3.7.13). Catalysed by 3,8-divinyl protochlorophyllide a 8-vinyl-reductase (ferredoxin): IJ00_05065.
Heme <=> Heme O. Heme + H2O + trans,trans-Farnesyl diphosphate <=> Heme O + Diphosphate (R07411, EC 2.5.1.141). Catalysed by heme o synthase: IJ00_12220.
Heme O <=> Heme A. Heme O + H2O + 2 Acceptor <=> Heme A + 2 Reduced acceptor (R07412, EC 1.17.99.9). Catalysed by heme a synthase: IJ00_12215.
Heme <=> Biliverdin. Heme + 6 Reduced ferredoxin + 3 Oxygen + 6 H+ <=> Biliverdin + Fe2+ + CO + 6 Oxidized ferredoxin + 3 H2O (R11579, EC 1.14.15.20). Catalysed by heme oxygenase (biliverdin-producing, ferredoxin): IJ00_01470, IJ00_16075.
Hydroxyproline <=> L-1-Pyrroline-3-hydroxy-5-carboxylate. Hydroxyproline + NAD+ <=> L-1-Pyrroline-3-hydroxy-5-carboxylate + NADH + H+ (R03291, EC 1.5.1.2). Catalysed by pyrroline-5-carboxylate reductase: IJ00_14165.
Hydroxyproline <=> L-1-Pyrroline-3-hydroxy-5-carboxylate. Hydroxyproline + NADP+ <=> L-1-Pyrroline-3-hydroxy-5-carboxylate + NADPH + H+ (R03293, EC 1.5.1.2). Catalysed by pyrroline-5-carboxylate reductase: IJ00_14165.
alpha-D-Ribose 1-phosphate <=> D-Ribose 5-phosphate (R01057, EC 5.4.2.2). Catalysed by phosphoglucomutase: IJ00_23505.
UMP <=> UTP. UTP + H2O <=> UMP + Diphosphate (R00662, EC 3.6.1.-). Catalysed by nucleoside triphosphate pyrophosphatase: IJ00_22835.
UMP <=> Uridine. UMP + H2O <=> Uridine + Orthophosphate (R00963, EC 3.1.3.5). Catalysed by 5'/3'-nucleotidase: IJ00_10700, IJ00_22375.
UMP <=> Uracil. UMP + Diphosphate <=> Uracil + 5-Phospho-alpha-D-ribose 1-diphosphate (R00966, EC 2.4.2.9). Catalysed by uracil phosphoribosyltransferase: IJ00_18450; pyrimidine operon attenuation protein / uracil phosphoribosyltransferase: IJ00_04845.
UMP <=> Uridine. UTP + Uridine <=> UDP + UMP (R00967). Catalysed by uridine kinase: IJ00_09825.
UMP <=> Uridine. GTP + Uridine <=> GDP + UMP (R00968, EC 2.7.1.48). Catalysed by uridine kinase: IJ00_09825.
UMP <=> Uridine. ITP + Uridine <=> IDP + UMP (R00970). Catalysed by uridine kinase: IJ00_09825.
UMP <=> Uridine. dGTP + Uridine <=> dGDP + UMP (R01880). Catalysed by uridine kinase: IJ00_09825.
UMP <=> Uridine. dTTP + Uridine <=> dTDP + UMP (R02097). Catalysed by uridine kinase: IJ00_09825.
UMP <=> Uridine. dCTP + Uridine <=> dCDP + UMP (R02327). Catalysed by uridine kinase: IJ00_09825.
UMP <=> Uridine. dUTP + Uridine <=> dUDP + UMP (R02332). Catalysed by uridine kinase: IJ00_09825.
Thiamin diphosphate <=> Thiamin monophosphate. Thiamin diphosphate + H2O <=> Thiamin monophosphate + Orthophosphate (R00615, EC 3.6.1.-). Catalysed by ribosome biogenesis GTPase / thiamine phosphate phosphatase: IJ00_10005, IJ00_13500.
Thiamin diphosphate <=> Thiamin triphosphate. Thiamin diphosphate + ADP <=> Thiamin triphosphate + AMP (R11319, EC 2.7.4.3). Catalysed by adenylate kinase: IJ00_01845, IJ00_21395.
Inositol 1-phosphate <=> myo-Inositol. Inositol 1-phosphate + H2O <=> myo-Inositol + Orthophosphate (R01185, EC 3.1.3.25). Catalysed by myo-inositol-1(or 4)-monophosphatase: IJ00_01295, IJ00_14030.
Triacylated phosphatidyl-myo-inositol monomannoside <=> Triacylated phosphatidyl-myo-inositol dimannoside. GDP-D-mannose + Triacylated phosphatidyl-myo-inositol monomannoside <=> GDP + Triacylated phosphatidyl-myo-inositol dimannoside (R12041, EC 2.4.1.346). Catalysed by phosphatidyl-myo-inositol dimannoside synthase: IJ00_19330.
Phosphatidyl-myo-inositol monomannoside <=> Phosphatidyl-myo-inositol dimannoside. GDP-D-mannose + Phosphatidyl-myo-inositol monomannoside <=> GDP + Phosphatidyl-myo-inositol dimannoside (R12040, EC 2.4.1.346). Catalysed by phosphatidyl-myo-inositol dimannoside synthase: IJ00_19330.
Menaquinone <=> Menaquinol. Menaquinone + H+ + NADH <=> Menaquinol + NAD+ (R02964, EC 1.6.5.2). Catalysed by NAD(P)H dehydrogenase (quinone): IJ00_14055.
2-Polyprenyl-6-methoxyphenol <=> 2-Polyprenyl-6-methoxy-1,4-benzoquinone. 2-Polyprenyl-6-methoxyphenol + Oxygen <=> 2-Polyprenyl-6-methoxy-1,4-benzoquinone + H2O (R08773, EC 1.14.13.-). Catalysed by 2-octaprenyl-6-methoxyphenol hydroxylase: IJ00_13290.
L-Aspartate 4-semialdehyde <=> L-Homocysteine. Hydrogen sulfide + L-Aspartate 4-semialdehyde + 2 Reduced ferredoxin + 2 H+ <=> L-Homocysteine + H2O + 2 Oxidized ferredoxin (R12505, EC 2.8.1.16). Catalysed by L-aspartate semialdehyde sulfurtransferase: IJ00_20895; L-aspartate semialdehyde sulfurtransferase ferredoxin: IJ00_04190, IJ00_18080.
meso-2,6-Diaminoheptanedioate <=> UDP-N-acetylmuramoyl-L-alanyl-gamma-D-glutamyl-meso-2,6-diaminopimelate. ATP + UDP-N-acetylmuramoyl-L-alanyl-D-glutamate + meso-2,6-Diaminoheptanedioate <=> ADP + Orthophosphate + UDP-N-acetylmuramoyl-L-alanyl-gamma-D-glutamyl-meso-2,6-diaminopimelate (R02788, EC 6.3.2.13). Catalysed by UDP-N-acetylmuramoyl-L-alanyl-D-glutamate--2,6-diaminopimelate ligase: IJ00_04780.
UDP-N-acetylmuramoyl-L-alanyl-gamma-D-glutamyl-meso-2,6-diaminopimelate <=> UDP-N-acetylmuramoyl-L-alanyl-D-glutamyl-6-carboxy-L-lysyl-D-alanyl-D-alanine. ATP + UDP-N-acetylmuramoyl-L-alanyl-gamma-D-glutamyl-meso-2,6-diaminopimelate + D-Alanyl-D-alanine <=> ADP + Orthophosphate + UDP-N-acetylmuramoyl-L-alanyl-D-glutamyl-6-carboxy-L-lysyl-D-alanyl-D-alanine (R04617, EC 6.3.2.10). Catalysed by UDP-N-acetylmuramoyl-tripeptide--D-alanyl-D-alanine ligase: IJ00_04560.
UDP-N-acetylmuramoyl-L-alanyl-D-glutamyl-6-carboxy-L-lysyl-D-alanyl-D-alanine <=> Undecaprenyl-diphospho-N-acetylmuramoyl-L-alanyl-D-glutamyl-meso-2,6-diaminopimeloyl-D-alanyl-D-alanine. UDP-N-acetylmuramoyl-L-alanyl-D-glutamyl-6-carboxy-L-lysyl-D-alanyl-D-alanine + di-trans,poly-cis-Undecaprenyl phosphate <=> UMP + Undecaprenyl-diphospho-N-acetylmuramoyl-L-alanyl-D-glutamyl-meso-2,6-diaminopimeloyl-D-alanyl-D-alanine (R05630, EC 2.7.8.13). Catalysed by phospho-N-acetylmuramoyl-pentapeptide-transferase: IJ00_19465.
Undecaprenyl-diphospho-N-acetylmuramoyl-L-alanyl-D-glutamyl-meso-2,6-diaminopimeloyl-D-alanyl-D-alanine <=> Undecaprenyl-diphospho-N-acetylmuramoyl-(N-acetylglucosamine)-L-alanyl-D-glutamyl-meso-2,6-diaminopimeloyl-D-alanyl-D-alanine. Undecaprenyl-diphospho-N-acetylmuramoyl-L-alanyl-D-glutamyl-meso-2,6-diaminopimeloyl-D-alanyl-D-alanine + UDP-N-acetyl-alpha-D-glucosamine <=> Undecaprenyl-diphospho-N-acetylmuramoyl-(N-acetylglucosamine)-L-alanyl-D-glutamyl-meso-2,6-diaminopimeloyl-D-alanyl-D-alanine + UDP (R05032, EC 2.4.1.227). Catalysed by UDP-N-acetylglucosamine--N-acetylmuramyl-(pentapeptide) pyrophosphoryl-undecaprenol N-acetylglucosamine transferase: IJ00_16325.
Sucrose <=> D-Glucose + D-Fructose. Sucrose + H2O <=> D-Fructose + D-Glucose (R00801, EC 3.2.1.26). Catalysed by beta-fructofuranosidase: IJ00_05055.
Cellulose <=> Cellodextrin. Cellulose + H2O <=> Cellulose + Cellodextrin (R11307, EC 3.2.1.4). Catalysed by endoglucanase: IJ00_14720, IJ00_21580, IJ00_24435.
Cellodextrin <=> Cellobiose (R11308, EC 3.2.1.4). Catalysed by endoglucanase: IJ00_14720, IJ00_21580, IJ00_24435.
D-Glucuronolactone <=> D-Glucarate. D-Glucuronolactone + NAD+ + 2 H2O <=> D-Glucarate + NADH + H+ (R02957, EC 1.2.1.3). Catalysed by aldehyde dehydrogenase (NAD+): IJ00_11675.
2,5-Dioxopentanoate <=> 2-Oxoglutarate. 2,5-Dioxopentanoate + NAD+ + H2O <=> 2-Oxoglutarate + NADH + H+ (R11768, EC 1.2.1.-). Catalysed by alpha-ketoglutaric semialdehyde dehydrogenase: IJ00_23780.
Indole-3-acetaldehyde <=> Indole-3-acetate. Indole-3-acetaldehyde + NAD+ + H2O <=> Indole-3-acetate + NADH + H+ (R02678, EC 1.2.1.3). Catalysed by aldehyde dehydrogenase (NAD+): IJ00_11675.
(Indol-3-yl)acetamide <=> Indole-3-acetate. (Indol-3-yl)acetamide + H2O <=> Indole-3-acetate + Ammonia (R03096, EC 3.5.1.4). Catalysed by amidase: IJ00_03310, IJ00_04670.
Nicotinate D-ribonucleotide <=> Nicotinate. Nicotinate D-ribonucleotide + Diphosphate + ADP + Orthophosphate <=> Nicotinate + 5-Phospho-alpha-D-ribose 1-diphosphate + ATP + H2O + H+ (R01724, EC 6.3.4.21). Catalysed by nicotinate phosphoribosyltransferase: IJ00_03585.
Nicotinate D-ribonucleotide <=> Nicotinate D-ribonucleoside. Nicotinate D-ribonucleotide + H2O <=> Nicotinate D-ribonucleoside + Orthophosphate (R03346, EC 3.1.3.5). Catalysed by 5'/3'-nucleotidase: IJ00_10700, IJ00_22375.
NAD+ <=> NADP+. ATP + NAD+ <=> ADP + NADP+ (R00104, EC 2.7.1.23). Catalysed by NAD+ kinase: ppnK (IJ00_17730), ppnK (IJ00_25445).
NAD+ <=> NADP+. NADPH + NAD+ + H+ <=> NADP+ + NADH + H+ (R13176, EC 7.1.1.1). Catalysed by proton-translocating NAD(P)+ transhydrogenase subunit alpha: IJ00_24850, IJ00_24855; proton-translocating NAD(P)+ transhydrogenase subunit beta: IJ00_24845.
dGDP <=> dGTP. dGTP + Pyruvate <=> dGDP + Phosphoenolpyruvate (R01858, EC 2.7.1.40). Catalysed by pyruvate kinase: IJ00_14220, IJ00_25795.
dGDP <=> dGMP. ATP + dGMP <=> ADP + dGDP (R02090, EC 2.7.4.8). Catalysed by guanylate kinase: IJ00_20975.
dCDP <=> dCMP. ATP + dCMP <=> ADP + dCDP (R01665, EC 2.7.4.25). Catalysed by pantoate ligase / CMP/dCMP kinase: IJ00_16420.
1,4-beta-D-Mannan <=> D-Mannose. 1,4-beta-D-Mannan + (n-1) H2O <=> n D-Mannose (R01332, EC 3.2.1.78). Catalysed by mannan endo-1,4-beta-mannosidase: IJ00_23775.
L-Alanine <=> Pyruvate. L-Alanine + NAD+ + H2O <=> Pyruvate + Ammonia + NADH + H+ (R00396, EC 1.4.1.1). Catalysed by alanine dehydrogenase: IJ00_18810.
L-Alanine <=> D-Alanine (R00401, EC 5.1.1.1). Catalysed by alanine racemase: IJ00_17680.
4-Guanidinobutanamide <=> 4-Guanidinobutanoate. 4-Guanidinobutanamide + H2O <=> 4-Guanidinobutanoate + Ammonia (R03180, EC 3.5.1.4). Catalysed by amidase: IJ00_03310, IJ00_04670.
Indole <=> L-Tryptophan. L-Serine + Indole <=> L-Tryptophan + H2O (R00674, EC 4.2.1.20). Catalysed by tryptophan synthase alpha chain: IJ00_25100; tryptophan synthase beta chain: IJ00_04410.
Pyridoxal phosphate <=> Pyridoxamine phosphate. Pyridoxamine phosphate + H2O + Oxygen <=> Pyridoxal phosphate + Ammonia + Hydrogen peroxide (R00277, EC 1.4.3.5). Catalysed by pyridoxamine 5'-phosphate oxidase: IJ00_15615, IJ00_22040.
D-Gluconic acid <=> D-Glucono-1,5-lactone. D-Glucono-1,5-lactone + H2O <=> D-Gluconic acid (R01519, EC 3.1.1.17). Catalysed by gluconolactonase: IJ00_03280.
D-Glucono-1,5-lactone <=> beta-D-Glucose. beta-D-Glucose + NAD+ <=> D-Glucono-1,5-lactone + NADH + H+ (R01520, EC 1.1.1.47). Catalysed by glucose 1-dehydrogenase: IJ00_01170.
D-Glucono-1,5-lactone <=> beta-D-Glucose. beta-D-Glucose + NADP+ <=> D-Glucono-1,5-lactone + NADPH + H+ (R01521, EC 1.1.1.47). Catalysed by glucose 1-dehydrogenase: IJ00_01170.
O-Phospho-L-serine <=> L-Cysteine. O-Phospho-L-serine + Hydrogen sulfide <=> L-Cysteine + Orthophosphate (R07274, EC 2.5.1.47). Catalysed by cysteine synthase: IJ00_00340, IJ00_04195, IJ00_06405, IJ00_23255.
dTTP <=> dTMP. dTTP + H2O <=> dTMP + Diphosphate (R11323, EC 3.6.1.-). Catalysed by nucleoside triphosphate pyrophosphatase: IJ00_22835.
Thymidine <=> dTMP. dTMP + H2O <=> Thymidine + Orthophosphate (R01569, EC 3.1.3.5). Catalysed by 5'/3'-nucleotidase: IJ00_10700, IJ00_22375.
7,8-Diaminononanoate <=> 8-Amino-7-(carboxyamino)nonanoate. 7,8-Diaminononanoate + CO2 <=> 8-Amino-7-(carboxyamino)nonanoate (R12933, EC 6.3.3.3). Catalysed by dethiobiotin synthetase: IJ00_17880.
Biotin <=> Biotinyl-5'-AMP. ATP + Biotin <=> Diphosphate + Biotinyl-5'-AMP (R01074, EC 6.3.4.15). Catalysed by BirA family transcriptional regulator, biotin operon repressor / biotin---[acetyl-CoA-carboxylase] ligase: IJ00_23740.
Biotinyl-5'-AMP <=> Holo-[carboxylase]. Biotinyl-5'-AMP + Apo-[carboxylase] <=> AMP + Holo-[carboxylase] (R05145, EC 6.3.4.15). Catalysed by BirA family transcriptional regulator, biotin operon repressor / biotin---[acetyl-CoA-carboxylase] ligase: IJ00_23740.
Urea <=> HCO3-. Urea + 2 H2O <=> HCO3- + 2 Ammonia (R13420, EC 3.5.1.5). Catalysed by urease subunit alpha: ureC (IJ00_11690); urease subunit beta: IJ00_11705; urease subunit gamma: ureA (IJ00_11710).
HCO3- <=> CO2. HCO3- + H+ <=> CO2 + H2O (R10092, EC 4.2.1.1). Catalysed by carbonic anhydrase: IJ00_03005, IJ00_05450, IJ00_05455.
Starch <=> Dextrin. Starch <=> Dextrin + Maltose (R02112, EC 3.2.1.1, 3.2.1.133). Catalysed by alpha-amylase: IJ00_04750, IJ00_25710; cyclomaltodextrinase / maltogenic alpha-amylase / neopullulanase: IJ00_05780.
Cyclomaltodextrin <=> Maltodextrin. Cyclomaltodextrin + H2O <=> Maltodextrin (R03122, EC 3.2.1.54). Catalysed by cyclomaltodextrinase / maltogenic alpha-amylase / neopullulanase: IJ00_05780.
Maltodextrin <=> Maltose. Maltodextrin + H2O <=> Maltose (R11262, EC 3.2.1.1, 3.2.1.133). Catalysed by alpha-amylase: IJ00_04750, IJ00_25710; cyclomaltodextrinase / maltogenic alpha-amylase / neopullulanase: IJ00_05780.
Maltose <=> D-Glucose. Amylose + n D-Glucose <=> n Maltose (R05196, EC 2.4.1.25). Catalysed by 4-alpha-glucanotransferase: IJ00_12150.
4a-Hydroxytetrahydrobiopterin <=> Dihydrobiopterin. 4a-Hydroxytetrahydrobiopterin <=> Dihydrobiopterin + H2O (R04734, EC 4.2.1.96). Catalysed by 4a-hydroxytetrahydrobiopterin dehydratase: IJ00_06420.
L-Ornithine <=> L-Proline. L-Ornithine <=> L-Proline + Ammonia (R00671, EC 4.3.1.12). Catalysed by arginine dihydrolase / ornithine cyclodeaminase: IJ00_24475.
N-Acylsphingosine <=> Glucosylceramide. Glucosylceramide + H2O <=> D-Glucose + N-Acylsphingosine (R01498, EC 3.2.1.45). Catalysed by non-lysosomal glucosylceramidase: IJ00_13570.
Reduced FMN <=> Prenylated FMNH2. Dimethylallyl phosphate + Reduced FMN <=> Prenylated FMNH2 + Orthophosphate (R11225, EC 2.5.1.129). Catalysed by flavin prenyltransferase: IJ00_20255.
S-(Hydroxymethyl)glutathione <=> S-Formylglutathione. S-(Hydroxymethyl)glutathione + NAD+ <=> S-Formylglutathione + NADH + H+ (R06983, EC 1.1.1.284). Catalysed by S-(hydroxymethyl)glutathione dehydrogenase / alcohol dehydrogenase: IJ00_03030.
S-Formylglutathione <=> Formate. S-Formylglutathione + H2O <=> Formate + Glutathione (R00527, EC 3.1.2.12). Catalysed by S-formylglutathione hydrolase: IJ00_02950.
Molybdoenzyme molybdenum cofactor <=> Guanylyl molybdenum cofactor. Molybdoenzyme molybdenum cofactor + GTP <=> Guanylyl molybdenum cofactor + Diphosphate (R11581, EC 2.7.7.77). Catalysed by molybdenum cofactor guanylyltransferase: IJ00_17100.
Dopamine <=> 3-Methoxytyramine. S-Adenosyl-L-methionine + Dopamine <=> S-Adenosyl-L-homocysteine + 3-Methoxytyramine (R04301, EC 2.1.1.6). Catalysed by catechol O-methyltransferase: IJ00_08880.
Homovanillate <=> 3,4-Dihydroxyphenylacetate. S-Adenosyl-L-methionine + 3,4-Dihydroxyphenylacetate <=> S-Adenosyl-L-homocysteine + Homovanillate (R03304, EC 2.1.1.6). Catalysed by catechol O-methyltransferase: IJ00_08880.
5-Oxoproline <=> L-Glutamate. ATP + 5-Oxoproline + 2 H2O <=> ADP + Orthophosphate + L-Glutamate (R00251, EC 3.5.2.9). Catalysed by 5-oxoprolinase (ATP-hydrolysing): IJ00_12325.
Propanoate <=> Propanoyl-CoA. ATP + Propanoate + CoA <=> AMP + Diphosphate + Propanoyl-CoA (R00925, EC 6.2.1.1). Catalysed by acetyl-CoA synthetase: IJ00_01885.
Propanoate <=> Propanoyl phosphate. ATP + Propanoate <=> ADP + Propanoyl phosphate (R01353, EC 2.7.2.1). Catalysed by acetate kinase: IJ00_23515.
D-Tagatose 6-phosphate <=> D-Tagatose 1,6-bisphosphate. D-Tagatose 6-phosphate + ATP <=> D-Tagatose 1,6-bisphosphate + ADP (R03236, EC 2.7.1.11). Catalysed by ATP-dependent phosphofructokinase / diphosphate-dependent phosphofructokinase: IJ00_03935.
myo-Inositol 4-phosphate <=> myo-Inositol. myo-Inositol 4-phosphate + H2O <=> myo-Inositol + Orthophosphate (R01186, EC 3.1.3.25). Catalysed by myo-inositol-1(or 4)-monophosphatase: IJ00_01295, IJ00_14030.
4-Aminobutyraldehyde <=> 4-Aminobutanoate. 4-Aminobutyraldehyde + NADP+ + H2O <=> 4-Aminobutanoate + NADPH + H+ (R01986, EC 1.2.1.3). Catalysed by aldehyde dehydrogenase (NAD+): IJ00_11675.
4-Aminobutyraldehyde <=> 4-Aminobutanoate. 4-Aminobutyraldehyde + NAD+ + H2O <=> 4-Aminobutanoate + NADH + H+ (R02549, EC 1.2.1.3). Catalysed by aldehyde dehydrogenase (NAD+): IJ00_11675.
L-Adrenaline <=> L-Metanephrine. S-Adenosyl-L-methionine + L-Adrenaline <=> S-Adenosyl-L-homocysteine + L-Metanephrine (R02920, EC 2.1.1.6). Catalysed by catechol O-methyltransferase: IJ00_08880.
3,4-Dihydroxymandelaldehyde <=> 3,4-Dihydroxyphenylethyleneglycol. 3,4-Dihydroxyphenylethyleneglycol + NAD+ <=> 3,4-Dihydroxymandelaldehyde + NADH + H+ (R04880, EC 1.1.1.1). Catalysed by S-(hydroxymethyl)glutathione dehydrogenase / alcohol dehydrogenase: IJ00_03030; acetaldehyde dehydrogenase / alcohol dehydrogenase: IJ00_03910.
3,4-Dihydroxyphenylethyleneglycol <=> 3-Methoxy-4-hydroxyphenylethyleneglycol. S-Adenosyl-L-methionine + 3,4-Dihydroxyphenylethyleneglycol <=> S-Adenosyl-L-homocysteine + 3-Methoxy-4-hydroxyphenylethyleneglycol (R04881, EC 2.1.1.6). Catalysed by catechol O-methyltransferase: IJ00_08880.
3,4-Dihydroxymandelate <=> 3-Methoxy-4-hydroxymandelate. S-Adenosyl-L-methionine + 3,4-Dihydroxymandelate <=> S-Adenosyl-L-homocysteine + 3-Methoxy-4-hydroxymandelate (R04887, EC 2.1.1.6). Catalysed by catechol O-methyltransferase: IJ00_08880.
L-Noradrenaline <=> L-Normetanephrine. S-Adenosyl-L-methionine + L-Noradrenaline <=> S-Adenosyl-L-homocysteine + L-Normetanephrine (R02534, EC 2.1.1.6). Catalysed by catechol O-methyltransferase: IJ00_08880.
Creatinine <=> Creatine. Creatinine + H2O <=> Creatine (R01884, EC 3.5.2.10). Catalysed by creatinine amidohydrolase: IJ00_16390, IJ00_19915.
Creatinine <=> N-Methylhydantoin. Creatinine + H2O <=> N-Methylhydantoin + Ammonia (R02922, EC 3.5.4.21). Catalysed by cytosine/creatinine deaminase: IJ00_23335.
L-Glutamate 5-semialdehyde <=> L-Glutamate. L-Glutamate 5-semialdehyde + NAD+ + H2O <=> L-Glutamate + NADH + H+ (R00245, EC 1.2.1.88). Catalysed by RHH-type transcriptional regulator, proline utilization regulon repressor / proline dehydrogenase / delta 1-pyrroline-5-carboxylate dehydrogenase: IJ00_05975.
3'-Phosphoadenylyl sulfate <=> Adenylyl sulfate. 3'-Phosphoadenylyl sulfate + H2O <=> Adenylyl sulfate + Orthophosphate (R00508, EC 3.1.3.7). Catalysed by 3'(2'), 5'-bisphosphate nucleotidase: IJ00_21110.
UDP-L-arabinose <=> UDP-L-arabinofuranose (R09009, EC 5.4.99.9). Catalysed by UDP-galactopyranose mutase: IJ00_20335.
Raffinose <=> Melibiose. Raffinose + H2O <=> Melibiose + D-Fructose (R02410, EC 3.2.1.26). Catalysed by beta-fructofuranosidase: IJ00_05055.
Stachyose <=> D-Gal alpha 1->6D-Gal alpha 1->6D-Glucose. Stachyose + H2O <=> D-Gal alpha 1->6D-Gal alpha 1->6D-Glucose + D-Fructose (R03635, EC 3.2.1.26). Catalysed by beta-fructofuranosidase: IJ00_05055.
sn-Glycerol 3-phosphate <=> Glycerone phosphate. sn-Glycerol 3-phosphate + NAD+ <=> Glycerone phosphate + NADH + H+ (R00842, EC 1.1.1.94). Catalysed by glycerol-3-phosphate dehydrogenase (NAD(P)+): IJ00_05795.
sn-Glycerol 3-phosphate <=> Glycerone phosphate. sn-Glycerol 3-phosphate + NADP+ <=> Glycerone phosphate + NADPH + H+ (R00844, EC 1.1.1.94). Catalysed by glycerol-3-phosphate dehydrogenase (NAD(P)+): IJ00_05795.
sn-Glycerol 3-phosphate <=> Glycerol. ATP + Glycerol <=> ADP + sn-Glycerol 3-phosphate (R00847, EC 2.7.1.30). Catalysed by glycerol kinase: IJ00_01255.
sn-Glycerol 3-phosphate <=> 1-Acyl-sn-glycerol 3-phosphate. Acyl phosphate + sn-Glycerol 3-phosphate <=> 1-Acyl-sn-glycerol 3-phosphate + Orthophosphate (R12241, EC 2.3.1.275). Catalysed by acyl phosphate:glycerol-3-phosphate acyltransferase: IJ00_14270.
1,2-Diacyl-sn-glycerol <=> Phosphatidate. ATP + 1,2-Diacyl-sn-glycerol <=> ADP + Phosphatidate (R02240, EC 2.7.1.107). Catalysed by diacylglycerol kinase (ATP): IJ00_05035.
1,2-Diacyl-sn-glycerol <=> 3-D-Glucosyl-1,2-diacylglycerol. UDP-glucose + 1,2-Diacyl-sn-glycerol <=> UDP + 3-D-Glucosyl-1,2-diacylglycerol (R02689, EC 2.4.1.336). Catalysed by 1,2-diacylglycerol 3-beta-glucosyltransferase: IJ00_07135.
N-Acetyl-D-glucosamine 6-phosphate <=> D-Glucosamine 6-phosphate. N-Acetyl-D-glucosamine 6-phosphate + H2O <=> D-Glucosamine 6-phosphate + Acetate (R02059, EC 3.5.1.25). Catalysed by N-acetylglucosamine-6-phosphate deacetylase: IJ00_00715.
N-Acetyl-D-glucosamine 6-phosphate <=> N-Acetyl-D-mannosamine 6-phosphate (R02087, EC 5.1.3.9). Catalysed by N-acylglucosamine-6-phosphate 2-epimerase: IJ00_01895.
